Path2Models BMID000000141212: Folate biosynthesis
Organism: Listeria monocytogenes serotype 1/2a (strain 08-5923)
21 reactions and 15 genes.
The model assigns no subsystems; reactions are grouped by the KEGG pathway of their KEGG reaction, so a group may be only a fragment of its pathway. Arrows are two-way because the pipeline did not curate directions.

reaction | equation | compartment | EC | gene rule | PMID
dihydrofolate:NAD+ oxidoreductase | H(+) + NADH(2-) + folate ⇌ dihydrofolate(2-) + NAD(+) | intracellular | 1.5.1.3 | LM5923_2026 | -
5,6,7,8-tetrahydrofolate:NAD+ oxidoreductase | H(+) + NADH(2-) + dihydrofolate(2-) ⇌ (6S)-5,6,7,8-tetrahydrofolate + NAD(+) | intracellular | 1.5.1.3 | LM5923_2026 | -
5,6,7,8-tetrahydrofolate:NAD+ oxidoreductase | 2 H(+) + 2 NADH(2-) + folate ⇌ (6S)-5,6,7,8-tetrahydrofolate + 2 NAD(+) | intracellular | 1.5.1.3 | LM5923_2026 | -
5,6,7,8-tetrahydrofolate:NADP+ oxidoreductase | H(+) + dihydrofolate(2-) + NADPH ⇌ NADP(+) + (6S)-5,6,7,8-tetrahydrofolate | intracellular | 1.5.1.3 | LM5923_2026 or MetaCyc_GH7Z_2063_MONOMER | -
dihydrofolate:NADP+ oxidoreductase | H(+) + NADPH + folate ⇌ dihydrofolate(2-) + NADP(+) | intracellular | 1.5.1.3 | LM5923_2026 | -
7,8-dihydropteroate:L-glutamate ligase (ADP-forming) | H(+) + dihydrofolate(2-) + ADP + phosphate ⇌ ATP + L-glutamate + 7,8-dihydropteroate | intracellular | 6.3.2.12, 6.3.2.17 | LM5923_1649 or MetaCyc_GH7Z_1657_MONOMER | -
2-amino-4-hydroxy-6-hydroxymethyl-7,8-dihydropteridine-diphosphate:4-aminobenzoate 2-amino-4-hydroxydihydropteridine-6-methenyltransferase | 2-Amino-4-hydroxy-6-hydroxymethyl-7,8-dihydropteridine diphosphate + 4-aminobenzoate ⇌ diphosphate(3-) + 7,8-dihydropteroate | intracellular | 2.5.1.15 | LM5923_2742 | -
2-amino-4-hydroxy-6-hydroxymethyl-7,8-dihydropteridine:4-aminobenzoate 2-amino-4-hydroxydihydropteridine-6-methenyltransferase | H2O + 7,8-dihydropteroate ⇌ 4-aminobenzoate + 2-amino-6-(hydroxymethyl)-7,8-dihydropteridin-4-ol | intracellular | 2.5.1.15 | LM5923_2742 | -
ATP:2-amino-4-hydroxy-6-hydroxymethyl-7,8-dihydropteridine 6'-pyrophosphotransferase | H(+) + 2-Amino-4-hydroxy-6-hydroxymethyl-7,8-dihydropteridine diphosphate + AMP ⇌ ATP + 2-amino-6-(hydroxymethyl)-7,8-dihydropteridin-4-ol | intracellular | 2.7.6.3 | LM5923_2740 | -
2-amino-4-hydroxy-6-(D-erythro-1,2,3-trihydroxypropyl)-7,8-dihydropteridine glycolaldehyde-lyase | 7,8-dihydroneopterin ⇌ glycolaldehyde + 2-amino-6-(hydroxymethyl)-7,8-dihydropteridin-4-ol | intracellular | 4.1.2.25 | LM5923_2741 | -
4-amino-4-deoxychorismate pyruvate-lyase | H(+) + pyruvate + 4-aminobenzoate ⇌ 4-amino-4-deoxychorismate(1-) | intracellular | 4.1.3.38 | LM5923_0109 | -
chorismate:L-glutamine aminotransferase | chorismate(2-) + L-glutamine zwitterion ⇌ 4-amino-4-deoxychorismate(1-) + L-glutamate | intracellular | 2.6.1.85 | LM5923_0109 or MetaCyc_GH7Z_1142_MONOMER or MetaCyc_GH7Z_2292_MONOMER | -
Tetrahydrofolyl-[Glu](n):L-glutamate gamma-ligase (ADP-forming) | Tetrahydrofolyl-[Glu](n) + ATP + L-glutamate ⇌ Tetrahydrofolyl-[Glu](n) + ADP + phosphate | intracellular | 6.3.2.17 | LM5923_1649 | -
Tetrahydrofolate:L-glutamate gamma-ligase (ADP-forming) | ATP + (6S)-5,6,7,8-tetrahydrofolate + L-glutamate ⇌ a tetrahydrofolate-glutamate + ADP + phosphate | intracellular | 6.3.2.17 | LM5923_1649 | -
GTP 8,9-lyase (cyclic pyranopterin monophosphate-forming) | H2O + GTP ⇌ diphosphate(3-) + cyclic pyranopterin monophosphate hydrate | intracellular | 4.1.99.18 | LM5923_1083 or LM5923_1084 | -
R09395 | cyclic pyranopterin monophosphate hydrate + 2 a sulfur acceptor ⇌ Molybdopterin | intracellular | - | LM5923_1081 or LM5923_1082 | -
5,6,7,8-tetrahydrofolate:NADP+ oxidoreductase | 2 H(+) + 2 NADPH + folate ⇌ 2 NADP(+) + (6S)-5,6,7,8-tetrahydrofolate | intracellular | 1.5.1.3 | LM5923_2026 | -
2-Amino-4-hydroxy-6-(erythro-1,2,3-trihydroxypropyl) dihydropteridine triphosphate hydrolase | H(+) + H2O + 7,8-dihydroneopterin 3'-triphosphate(4-) ⇌ 2,5-Diamino-6-(5'-triphosphoryl-3',4'-trihydroxy-2'-oxopentyl)- amino-4-oxopyrimidine | intracellular | 3.5.4.16 | LM5923_2085 | -
2,5-Diaminopyrimidine nucleoside triphosphate mutase | H(+) + triaminopyrimidine triphosphate ⇌ 2,5-Diamino-6-(5'-triphosphoryl-3',4'-trihydroxy-2'-oxopentyl)- amino-4-oxopyrimidine | intracellular | 3.5.4.16 | LM5923_2085 | -
GTP 8,9-hydrolase | H(+) + H2O + GTP ⇌ Formamidopyrimidine nucleoside triphosphate | intracellular | 3.5.4.16 | LM5923_2085 | -
formamidopyrimidine nucleoside triphosphate amidohydrolase | H2O + Formamidopyrimidine nucleoside triphosphate ⇌ 2 H(+) + formate + triaminopyrimidine triphosphate | intracellular | 3.5.4.16 | LM5923_2085 | -

Genes: LM5923_2026, MetaCyc_GH7Z_2063_MONOMER, LM5923_0109, MetaCyc_GH7Z_1142_MONOMER, MetaCyc_GH7Z_2292_MONOMER, LM5923_1649, MetaCyc_GH7Z_1657_MONOMER, LM5923_2742, LM5923_2740, LM5923_2741, LM5923_2085, LM5923_1083, LM5923_1084, LM5923_1081, LM5923_1082